Alternate Carbon and Nitrogen source, Amines and Polyamines Metabolism in Burkholderia gladioli
Subsystem of Burkholderia.gladioli_6_model (LanCong07/maize), a genome-scale metabolic model of Burkholderia gladioli. It holds 5 reactions and 1 gene.
The model file names no subsystems; reactions are grouped by the subsystem or pathway that their identifiers have in BiGG, VMH, KEGG or MetaCyc, so a group may be only a fragment of its pathway.

reaction | equation | compartment | EC | gene rule | PMID
CREAT: Creatinase | Creatine cytosol + H2O => Sarcosine + Urea | cytosol | - | - | -
SARCOX2: Sarcosine oxidase  tetrahydrofolate dependent | O2 + Sarcosine + 5,6,7,8-Tetrahydrofolate => Glycine + Hydrogen peroxide + 5,10-Methylenetetrahydrofolate | cytosol | - | bin2_fa_26 | -
CRTNIH: Creatinine iminohydrolase | Creatinine + H2O + H+ => N Methylhydantoin + Ammonium | cytosol | - | - | -
NMTHDA: N methylhydantoinase  ATP hydrolysing | ATP + 2 H2O + N Methylhydantoin => N Carbamoylsarcosine + ADP + 2 H+ + Phosphate | cytosol | - | - | -
CARBSARAH: N carbamoylsarcosine amidohydrolase | N Carbamoylsarcosine + H2O + 2 H+ => CO2 + Ammonium + Sarcosine | cytosol | - | - | -